AGORA2 Clostridium jeddahtimonense CL 2: Purine catabolism
Organism: Clostridium jeddahtimonense CL 2
10 reactions and 19 genes.

1. 5aizc decarboxylase, EC 4.1.1.21
   5-amino-1-(5-phospho-D-ribosyl)imidazole-4-carboxylate + H+ -> 5-amino-1-(5-phospho-D-ribosyl)imidazole + CO2  (cytosol)
   Genes: (Clostridium_jeddahtimonense_CL_2.RAST.CDS.249 and unknown gene) or Clostridium_jeddahtimonense_CL_2.RAST.CDS.249

2. 5-Nucleotidase (IMP), EC 3.1.3.5, 3.1.3.99
   H2O + IMP -> Inosine + phosphate  (cytosol)
   Genes: Clostridium_jeddahtimonense_CL_2.RAST.CDS.2532

3. Purine-Nucleoside Phosphorylase (Inosine), EC 2.4.2.1, 2.4.2.15
   Inosine + phosphate <-> Hypoxanthine + alpha-D-Ribose 1-phosphate  (cytosol)
   Genes: Clostridium_jeddahtimonense_CL_2.RAST.CDS.221 or Clostridium_jeddahtimonense_CL_2.RAST.CDS.2407 or Clostridium_jeddahtimonense_CL_2.RAST.CDS.2377 or Clostridium_jeddahtimonense_CL_2.RAST.CDS.1281

4. Purine-Nucleoside Phosphorylase (Deoxyinosine), EC 2.4.2.1, 2.4.2.4
   Deoxyinosine + phosphate <-> 2-Deoxy-D-ribose 1-phosphate + Hypoxanthine  (cytosol)
   Genes: Clostridium_jeddahtimonense_CL_2.RAST.CDS.1281 or Clostridium_jeddahtimonense_CL_2.RAST.CDS.2377 or Clostridium_jeddahtimonense_CL_2.RAST.CDS.221 or Clostridium_jeddahtimonense_CL_2.RAST.CDS.2407

5. Purine-Nucleoside Phosphorylase (Deoxyadenosine), EC 2.4.2.1
   2-deoxyadenosine + phosphate <-> 2-Deoxy-D-ribose 1-phosphate + Adenine  (cytosol)
   Genes: Clostridium_jeddahtimonense_CL_2.RAST.CDS.2407 or Clostridium_jeddahtimonense_CL_2.RAST.CDS.221 or Clostridium_jeddahtimonense_CL_2.RAST.CDS.2377 or Clostridium_jeddahtimonense_CL_2.RAST.CDS.1281

6. Purine-Nucleoside Phosphorylase (Deoxyguanosine), EC 2.4.2.1, 2.4.2.4
   Deoxyguanosine + phosphate <-> 2-Deoxy-D-ribose 1-phosphate + Guanine  (cytosol)
   Genes: Clostridium_jeddahtimonense_CL_2.RAST.CDS.2377 or Clostridium_jeddahtimonense_CL_2.RAST.CDS.1281 or Clostridium_jeddahtimonense_CL_2.RAST.CDS.221 or Clostridium_jeddahtimonense_CL_2.RAST.CDS.2407

7. Guanine Deaminase, EC 3.5.4.3
   Guanine + H2O + H+ -> Ammonium + Xanthine  (cytosol)
   Genes: Clostridium_jeddahtimonense_CL_2.RAST.CDS.2099 or Clostridium_jeddahtimonense_CL_2.RAST.CDS.2143

8. Xanthine phosphoribosyltransferase, reversible, EC 2.4.2.22, 2.4.2.8
   Diphosphate + Xanthosine 5-phosphate <-> 5-Phospho-alpha-D-ribose 1-diphosphate + Xanthine  (cytosol)
   Genes: (Clostridium_jeddahtimonense_CL_2.RAST.CDS.2553 or Clostridium_jeddahtimonense_CL_2.RAST.CDS.244) or Clostridium_jeddahtimonense_CL_2.RAST.CDS.2713

9. Xanthine:NAD+ Oxidoreductase, EC 1.17.1.4
   H2O + NAD+ + Xanthine -> H+ + NADH + Urate  (cytosol)
   Genes: (Clostridium_jeddahtimonense_CL_2.RAST.CDS.2098 or Clostridium_jeddahtimonense_CL_2.RAST.CDS.2102) and (Clostridium_jeddahtimonense_CL_2.RAST.CDS.2097 or Clostridium_jeddahtimonense_CL_2.RAST.CDS.1670 or Clostridium_jeddahtimonense_CL_2.RAST.CDS.2101) and (Clostridium_jeddahtimonense_CL_2.RAST.CDS.1670 or Clostridium_jeddahtimonense_CL_2.RAST.CDS.2103 or Clostridium_jeddahtimonense_CL_2.RAST.CDS.2096 or Clostridium_jeddahtimonense_CL_2.RAST.CDS.2095)

10. Purine-Nucleoside Phosphorylase (Guanosine), EC 2.4.2.1, 2.4.2.15
   Guanosine + phosphate <-> Guanine + alpha-D-Ribose 1-phosphate  (cytosol)
   Genes: Clostridium_jeddahtimonense_CL_2.RAST.CDS.221 or Clostridium_jeddahtimonense_CL_2.RAST.CDS.2407 or Clostridium_jeddahtimonense_CL_2.RAST.CDS.1281 or Clostridium_jeddahtimonense_CL_2.RAST.CDS.2377

Genes: Clostridium_jeddahtimonense_CL_2.RAST.CDS.249, Clostridium_jeddahtimonense_CL_2.RAST.CDS.2099, Clostridium_jeddahtimonense_CL_2.RAST.CDS.2143, Clostridium_jeddahtimonense_CL_2.RAST.CDS.2532, Clostridium_jeddahtimonense_CL_2.RAST.CDS.2407, Clostridium_jeddahtimonense_CL_2.RAST.CDS.221, Clostridium_jeddahtimonense_CL_2.RAST.CDS.2377, Clostridium_jeddahtimonense_CL_2.RAST.CDS.1281, Clostridium_jeddahtimonense_CL_2.RAST.CDS.2553, Clostridium_jeddahtimonense_CL_2.RAST.CDS.244, Clostridium_jeddahtimonense_CL_2.RAST.CDS.2713, Clostridium_jeddahtimonense_CL_2.RAST.CDS.2098, Clostridium_jeddahtimonense_CL_2.RAST.CDS.2102, Clostridium_jeddahtimonense_CL_2.RAST.CDS.2097, Clostridium_jeddahtimonense_CL_2.RAST.CDS.1670, Clostridium_jeddahtimonense_CL_2.RAST.CDS.2101, Clostridium_jeddahtimonense_CL_2.RAST.CDS.2103, Clostridium_jeddahtimonense_CL_2.RAST.CDS.2096, Clostridium_jeddahtimonense_CL_2.RAST.CDS.2095